ecModel_batch (SysBioChalmers/EnzymeConstrained_humanModels): Exchange/demand reactions (part 2 of 4)
Organism: Homo sapiens
1162 reactions.

reaction | equation | compartment | EC | gene rule | PMID
HMR_9315 | 16-glucuronide-estriol [extracellular] => 16-glucuronide-estriol [boundary] | several | - | - | -
(reversible) | 16-glucuronide-estriol [boundary] => 16-glucuronide-estriol [extracellular] | several | - | - | -
HMR_9316 | estrone-glucuronide [extracellular] => estrone-glucuronide [boundary] | several | - | - | -
(reversible) | estrone-glucuronide [boundary] => estrone-glucuronide [extracellular] | several | - | - | -
HMR_9317 | estrone 3-sulfate [extracellular] => estrone 3-sulfate [boundary] | several | - | - | -
(reversible) | estrone 3-sulfate [boundary] => estrone 3-sulfate [extracellular] | several | - | - | -
HMR_9318 | formate [extracellular] => formate [boundary] | several | - | - | -
(reversible) | formate [boundary] => formate [extracellular] | several | - | - | -
HMR_9330 | 6-deoxy-L-galactose [extracellular] => 6-deoxy-L-galactose [boundary] | several | - | - | -
(reversible) | 6-deoxy-L-galactose [boundary] => 6-deoxy-L-galactose [extracellular] | several | - | - | -
HMR_9338 | (5-L-glutamyl)-L-amino acid [extracellular] => (5-L-glutamyl)-L-amino acid [boundary] | several | - | - | -
(reversible) | (5-L-glutamyl)-L-amino acid [boundary] => (5-L-glutamyl)-L-amino acid [extracellular] | several | - | - | -
HMR_9341 | betaine [extracellular] => betaine [boundary] | several | - | - | -
(reversible) | betaine [boundary] => betaine [extracellular] | several | - | - | -
HMR_9343 | GMP [extracellular] => GMP [boundary] | several | - | - | -
(reversible) | GMP [boundary] => GMP [extracellular] | several | - | - | -
HMR_9346 | GQ1b [extracellular] => GQ1b [boundary] | several | - | - | -
(reversible) | GQ1b [boundary] => GQ1b [extracellular] | several | - | - | -
HMR_9348 | guanosine [extracellular] => guanosine [boundary] | several | - | - | -
(reversible) | guanosine [boundary] => guanosine [extracellular] | several | - | - | -
HMR_9350 | GSSG [extracellular] => GSSG [boundary] | several | - | - | -
(reversible) | GSSG [boundary] => GSSG [extracellular] | several | - | - | -
HMR_9351 | GSH [extracellular] => GSH [boundary] | several | - | - | -
(reversible) | GSH [boundary] => GSH [extracellular] | several | - | - | -
HMR_9353 | guanine [extracellular] => guanine [boundary] | several | - | - | -
(reversible) | guanine [boundary] => guanine [extracellular] | several | - | - | -
HMR_9358 | hypoxanthine [extracellular] => hypoxanthine [boundary] | several | - | - | -
(reversible) | hypoxanthine [boundary] => hypoxanthine [extracellular] | several | - | - | -
HMR_9359 | IDP [extracellular] => IDP [boundary] | several | - | - | -
(reversible) | IDP [boundary] => IDP [extracellular] | several | - | - | -
HMR_9360 | IMP [extracellular] => IMP [boundary] | several | - | - | -
(reversible) | IMP [boundary] => IMP [extracellular] | several | - | - | -
HMR_9361 | inositol [extracellular] => inositol [boundary] | several | - | - | -
(reversible) | inositol [boundary] => inositol [extracellular] | several | - | - | -
HMR_9362 | inosine [extracellular] => inosine [boundary] | several | - | - | -
(reversible) | inosine [boundary] => inosine [extracellular] | several | - | - | -
HMR_9363 | cystine [extracellular] => cystine [boundary] | several | - | - | -
(reversible) | cystine [boundary] => cystine [extracellular] | several | - | - | -
HMR_9366 | leukotriene C4 [extracellular] => leukotriene C4 [boundary] | several | - | - | -
(reversible) | leukotriene C4 [boundary] => leukotriene C4 [extracellular] | several | - | - | -
HMR_9367 | LTD4 [extracellular] => LTD4 [boundary] | several | - | - | -
(reversible) | LTD4 [boundary] => LTD4 [extracellular] | several | - | - | -
HMR_9370 | maltose [extracellular] => maltose [boundary] | several | - | - | -
(reversible) | maltose [boundary] => maltose [extracellular] | several | - | - | -
HMR_9372 | methanol [extracellular] => methanol [boundary] | several | - | - | -
(reversible) | methanol [boundary] => methanol [extracellular] | several | - | - | -
HMR_9378 | nicotinamide [extracellular] => nicotinamide [boundary] | several | - | - | -
(reversible) | nicotinamide [boundary] => nicotinamide [extracellular] | several | - | - | -
HMR_9383 | O2- [extracellular] => O2- [boundary] | several | - | - | -
(reversible) | O2- [boundary] => O2- [extracellular] | several | - | - | -
HMR_9386 | hydroxide [extracellular] => hydroxide [boundary] | several | - | - | -
(reversible) | hydroxide [boundary] => hydroxide [extracellular] | several | - | - | -
HMR_9394 | D-proline [extracellular] => D-proline [boundary] | several | - | - | -
(reversible) | D-proline [boundary] => D-proline [extracellular] | several | - | - | -
HMR_9396 | prostaglandin E1 [extracellular] => prostaglandin E1 [boundary] | several | - | - | -
(reversible) | prostaglandin E1 [boundary] => prostaglandin E1 [extracellular] | several | - | - | -
HMR_9397 | prostaglandin E2 [extracellular] => prostaglandin E2 [boundary] | several | - | - | -
(reversible) | prostaglandin E2 [boundary] => prostaglandin E2 [extracellular] | several | - | - | -
HMR_9398 | prostaglandin F2alpha [extracellular] => prostaglandin F2alpha [boundary] | several | - | - | -
(reversible) | prostaglandin F2alpha [boundary] => prostaglandin F2alpha [extracellular] | several | - | - | -
HMR_9399 | pyridoxamine [extracellular] => pyridoxamine [boundary] | several | - | - | -
(reversible) | pyridoxamine [boundary] => pyridoxamine [extracellular] | several | - | - | -
HMR_9404 | retinoate [extracellular] => retinoate [boundary] | several | - | - | -
(reversible) | retinoate [boundary] => retinoate [extracellular] | several | - | - | -
HMR_9411 | sphingosine-1-phosphate [extracellular] => sphingosine-1-phosphate [boundary] | several | - | - | -
(reversible) | sphingosine-1-phosphate [boundary] => sphingosine-1-phosphate [extracellular] | several | - | - | -
HMR_9412 | serotonin [extracellular] => serotonin [boundary] | several | - | - | -
(reversible) | serotonin [boundary] => serotonin [extracellular] | several | - | - | -
HMR_9416 | sucrose [extracellular] => sucrose [boundary] | several | - | - | -
(reversible) | sucrose [boundary] => sucrose [extracellular] | several | - | - | -
HMR_9417 | D-tagatose [extracellular] => D-tagatose [boundary] | several | - | - | -
(reversible) | D-tagatose [boundary] => D-tagatose [extracellular] | several | - | - | -
HMR_9418 | taurine [extracellular] => taurine [boundary] | several | - | - | -
(reversible) | taurine [boundary] => taurine [extracellular] | several | - | - | -
HMR_9421 | THF [extracellular] => THF [boundary] | several | - | - | -
(reversible) | THF [boundary] => THF [extracellular] | several | - | - | -
HMR_9422 | thymine [extracellular] => thymine [boundary] | several | - | - | -
(reversible) | thymine [boundary] => thymine [extracellular] | several | - | - | -
HMR_9423 | thymidine [extracellular] => thymidine [boundary] | several | - | - | -
(reversible) | thymidine [boundary] => thymidine [extracellular] | several | - | - | -
HMR_9424 | thyroxine [extracellular] => thyroxine [boundary] | several | - | - | -
(reversible) | thyroxine [boundary] => thyroxine [extracellular] | several | - | - | -
HMR_9426 | trehalose [extracellular] => trehalose [boundary] | several | - | - | -
(reversible) | trehalose [boundary] => trehalose [extracellular] | several | - | - | -
HMR_9427 | triiodothyronine [extracellular] => triiodothyronine [boundary] | several | - | - | -
(reversible) | triiodothyronine [boundary] => triiodothyronine [extracellular] | several | - | - | -
HMR_9430 | testosterone glucuronide [extracellular] => testosterone glucuronide [boundary] | several | - | - | -
(reversible) | testosterone glucuronide [boundary] => testosterone glucuronide [extracellular] | several | - | - | -
HMR_9436 | UMP [extracellular] => UMP [boundary] | several | - | - | -
(reversible) | UMP [boundary] => UMP [extracellular] | several | - | - | -
HMR_9437 | uracil [extracellular] => uracil [boundary] | several | - | - | -
(reversible) | uracil [boundary] => uracil [extracellular] | several | - | - | -
HMR_9438 | urea [extracellular] => urea [boundary] | several | - | - | -
(reversible) | urea [boundary] => urea [extracellular] | several | - | - | -
HMR_9439 | uridine [extracellular] => uridine [boundary] | several | - | - | -
(reversible) | uridine [boundary] => uridine [extracellular] | several | - | - | -
HMR_9440 | UTP [extracellular] => UTP [boundary] | several | - | - | -
(reversible) | UTP [boundary] => UTP [extracellular] | several | - | - | -
HMR_9441 | vitamin D2 [extracellular] => vitamin D2 [boundary] | several | - | - | -
(reversible) | vitamin D2 [boundary] => vitamin D2 [extracellular] | several | - | - | -
HMR_9445 | 16-hydroxyhexadecanoic acid [extracellular] => 16-hydroxyhexadecanoic acid [boundary] | several | - | - | -
(reversible) | 16-hydroxyhexadecanoic acid [boundary] => 16-hydroxyhexadecanoic acid [extracellular] | several | - | - | -
HMR_9447 | galactosylglycerol [extracellular] => galactosylglycerol [boundary] | several | - | - | -
(reversible) | galactosylglycerol [boundary] => galactosylglycerol [extracellular] | several | - | - | -
HMR_9448 | maltodecaose [extracellular] => maltodecaose [boundary] | several | - | - | -
(reversible) | maltodecaose [boundary] => maltodecaose [extracellular] | several | - | - | -
HMR_9450 | XTP [extracellular] => XTP [boundary] | several | - | - | -
(reversible) | XTP [boundary] => XTP [extracellular] | several | - | - | -
HMR_9456 | ADP-glucose [extracellular] => ADP-glucose [boundary] | several | - | - | -
(reversible) | ADP-glucose [boundary] => ADP-glucose [extracellular] | several | - | - | -
HMR_9457 | ADP-mannose [extracellular] => ADP-mannose [boundary] | several | - | - | -
(reversible) | ADP-mannose [boundary] => ADP-mannose [extracellular] | several | - | - | -
HMR_9458 | D-ribulose [extracellular] => D-ribulose [boundary] | several | - | - | -
(reversible) | D-ribulose [boundary] => D-ribulose [extracellular] | several | - | - | -
HMR_9460 | creatinine [extracellular] => creatinine [boundary] | several | - | - | -
(reversible) | creatinine [boundary] => creatinine [extracellular] | several | - | - | -
HMR_9462 | hyodeoxycholate [extracellular] => hyodeoxycholate [boundary] | several | - | - | -
(reversible) | hyodeoxycholate [boundary] => hyodeoxycholate [extracellular] | several | - | - | -
HMR_9682 | 4-nitrophenyl-phosphate [extracellular] => 4-nitrophenyl-phosphate [boundary] | several | - | - | -
(reversible) | 4-nitrophenyl-phosphate [boundary] => 4-nitrophenyl-phosphate [extracellular] | several | - | - | -
HMR_9683 | 5-L-gamma-glutamyl [extracellular] => 5-L-gamma-glutamyl [boundary] | several | - | - | -
(reversible) | 5-L-gamma-glutamyl [boundary] => 5-L-gamma-glutamyl [extracellular] | several | - | - | -
HMR_9685 | D-glucitol [extracellular] => D-glucitol [boundary] | several | - | - | -
(reversible) | D-glucitol [boundary] => D-glucitol [extracellular] | several | - | - | -
HMR_9701 | coproporphyrin I [extracellular] => coproporphyrin I [boundary] | several | - | - | -
(reversible) | coproporphyrin I [boundary] => coproporphyrin I [extracellular] | several | - | - | -
HMR_9702 | coproporphyrin III [extracellular] => coproporphyrin III [boundary] | several | - | - | -
(reversible) | coproporphyrin III [boundary] => coproporphyrin III [extracellular] | several | - | - | -
Exchange of Adrenic Acid | adrenic acid [extracellular] => adrenic acid [boundary] | several | - | - | -
Exchange of Adrenic Acid  (reversible) | adrenic acid [boundary] => adrenic acid [extracellular] | several | - | - | -
Exchange of Arachidate | eicosanoate [extracellular] => eicosanoate [boundary] | several | - | - | -
Exchange of Arachidate (reversible) | eicosanoate [boundary] => eicosanoate [extracellular] | several | - | - | -
Exchange of Nc20:4 | arachidonate [extracellular] => arachidonate [boundary] | several | - | - | -
Exchange of Nc20:4  (reversible) | arachidonate [boundary] => arachidonate [extracellular] | several | - | - | -
Exchange of Clupanodonic Acid (Docosapentaenoic (N-3)) | DPA [extracellular] => DPA [boundary] | several | - | - | -
Exchange of Clupanodonic Acid (Docosapentaenoic (N-3))  (reversible) | DPA [boundary] => DPA [extracellular] | several | - | - | -
Exchange of Nc22:6 | DHA [extracellular] => DHA [boundary] | several | - | - | -
Exchange of Nc22:6  (reversible) | DHA [boundary] => DHA [extracellular] | several | - | - | -
Exchange of Docosa-4, 7, 10, 13, 16-Pentaenoic Acid (N-6) | (4Z,7Z,10Z,13Z,16Z)-DPA [extracellular] => (4Z,7Z,10Z,13Z,16Z)-DPA [boundary] | several | - | - | -
Exchange of Docosa-4, 7, 10, 13, 16-Pentaenoic Acid (N-6)  (reversible) | (4Z,7Z,10Z,13Z,16Z)-DPA [boundary] => (4Z,7Z,10Z,13Z,16Z)-DPA [extracellular] | several | - | - | -
Exchange of Dihomo-Gamma-Linolenic Acid (N-6) | dihomo-gamma-linolenate [extracellular] => dihomo-gamma-linolenate [boundary] | several | - | - | -
Exchange of Dihomo-Gamma-Linolenic Acid (N-6)  (reversible) | dihomo-gamma-linolenate [boundary] => dihomo-gamma-linolenate [extracellular] | several | - | - | -
Exchange of Eicosatetranoic Acid | omega-3-arachidonic acid [extracellular] => omega-3-arachidonic acid [boundary] | several | - | - | -
Exchange of Eicosatetranoic Acid  (reversible) | omega-3-arachidonic acid [boundary] => omega-3-arachidonic acid [extracellular] | several | - | - | -
Exchange of Elaidic Acid | elaidate [extracellular] => elaidate [boundary] | several | - | - | -
Exchange of Elaidic Acid  (reversible) | elaidate [boundary] => elaidate [extracellular] | several | - | - | -
Exchange of Glycogen, Structure 2 (Glycogenin-1, 6-{7[1, 4-Glc], 4[1, 4-Glc]}) | glycogenin G4G7 [extracellular] => glycogenin G4G7 [boundary] | several | - | - | -
Exchange of Glycogen, Structure 2 (Glycogenin-1, 6-{7[1, 4-Glc], 4[1, 4-Glc]})  (reversible) | glycogenin G4G7 [boundary] => glycogenin G4G7 [extracellular] | several | - | - | -
Exchange of Glycogen, Structure 4 (Glycogenin-1, 6-{2[1, 4-Glc], [1, 4-Glc]}) | Glycogen, Structure 4 (Glycogenin-1,6-{2[1,4-Glc], [1,4-Glc]}) [extracellular] => Glycogen, Structure 4 (Glycogenin-1,6-{2[1,4-Glc], [1,4-Glc]}) [boundary] | several | - | - | -
Exchange of Glycogen, Structure 4 (Glycogenin-1, 6-{2[1, 4-Glc], [1, 4-Glc]}) (reversible) | Glycogen, Structure 4 (Glycogenin-1,6-{2[1,4-Glc], [1,4-Glc]}) [boundary] => Glycogen, Structure 4 (Glycogenin-1,6-{2[1,4-Glc], [1,4-Glc]}) [extracellular] | several | - | - | -
Exchange of Hexadecanoate (N-C16:0) | palmitate [extracellular] => palmitate [boundary] | several | - | - | -
Exchange of Hexadecanoate (N-C16:0)  (reversible) | palmitate [boundary] => palmitate [extracellular] | several | - | - | -
Exchange of Hexadecenoate (N-C16:1) | palmitolate [extracellular] => palmitolate [boundary] | several | - | - | -
Exchange of Hexadecenoate (N-C16:1) (reversible) | palmitolate [boundary] => palmitolate [extracellular] | several | - | - | -
Exchange of Hexacosanoate (N-C26:0) | cerotic acid [extracellular] => cerotic acid [boundary] | several | - | - | -
Exchange of Hexacosanoate (N-C26:0)  (reversible) | cerotic acid [boundary] => cerotic acid [extracellular] | several | - | - | -
Exchange of Histamine | histamine [extracellular] => histamine [boundary] | several | - | - | -
Exchange of Histamine  (reversible) | histamine [boundary] => histamine [extracellular] | several | - | - | -
Exchange of Heptadecanoate | margaric acid [extracellular] => margaric acid [boundary] | several | - | - | -
Exchange of Heptadecanoate  (reversible) | margaric acid [boundary] => margaric acid [extracellular] | several | - | - | -
Exchange of Lignoceric Acid | lignocerate [extracellular] => lignocerate [boundary] | several | - | - | -
Exchange of Lignoceric Acid  (reversible) | lignocerate [boundary] => lignocerate [extracellular] | several | - | - | -
Exchange of Linoelaidic Acid | (6Z,9Z)-octadecadienoic acid [extracellular] => (6Z,9Z)-octadecadienoic acid [boundary] | several | - | - | -
Exchange of Linoelaidic Acid  (reversible) | (6Z,9Z)-octadecadienoic acid [boundary] => (6Z,9Z)-octadecadienoic acid [extracellular] | several | - | - | -
Exchange of Gamma-Linolenic Acid | gamma-linolenate [extracellular] => gamma-linolenate [boundary] | several | - | - | -
Exchange of Gamma-Linolenic Acid  (reversible) | gamma-linolenate [boundary] => gamma-linolenate [extracellular] | several | - | - | -
Exchange of Lysophosphatidylcholine | 2-lysolecithin pool [extracellular] => 2-lysolecithin pool [boundary] | several | - | - | -
Exchange of Lysophosphatidylcholine (reversible) | 2-lysolecithin pool [boundary] => 2-lysolecithin pool [extracellular] | several | - | - | -
Exchange of Nervonic Acid | nervonic acid [extracellular] => nervonic acid [boundary] | several | - | - | -
Exchange of Nervonic Acid  (reversible) | nervonic acid [boundary] => nervonic acid [extracellular] | several | - | - | -
Exchange of Octadecanoate (N-C18:0) | stearate [extracellular] => stearate [boundary] | several | - | - | -
Exchange of Octadecanoate (N-C18:0) (reversible) | stearate [boundary] => stearate [extracellular] | several | - | - | -
Exchange of Octadecenoate (N-C18:1) | oleate [extracellular] => oleate [boundary] | several | - | - | -
Exchange of Octadecenoate (N-C18:1)  (reversible) | oleate [boundary] => oleate [extracellular] | several | - | - | -
Exchange of Phosphatidylcholine (Homo Sapiens) | PC-LD pool [extracellular] => PC-LD pool [boundary] | several | - | - | -
Exchange of Phosphatidylcholine (Homo Sapiens)  (reversible) | PC-LD pool [boundary] => PC-LD pool [extracellular] | several | - | - | -
Exchange of Phosphatidylethanolamine | PE-LD pool [extracellular] => PE-LD pool [boundary] | several | - | - | -
Exchange of Phosphatidylethanolamine (reversible) | PE-LD pool [boundary] => PE-LD pool [extracellular] | several | - | - | -
Exchange of Phosphatidylglycerol (Homo Sapiens) | PG-CL pool [extracellular] => PG-CL pool [boundary] | several | - | - | -
Exchange of Phosphatidylglycerol (Homo Sapiens)  (reversible) | PG-CL pool [boundary] => PG-CL pool [extracellular] | several | - | - | -
Exchange of Phosphatidylserine (Homo Sapiens) | PS-LD pool [extracellular] => PS-LD pool [boundary] | several | - | - | -
Exchange of Phosphatidylserine (Homo Sapiens)  (reversible) | PS-LD pool [boundary] => PS-LD pool [extracellular] | several | - | - | -
Exchange of Pentadecanoate | pentadecylic acid [extracellular] => pentadecylic acid [boundary] | several | - | - | -
Exchange of Pentadecanoate  (reversible) | pentadecylic acid [boundary] => pentadecylic acid [extracellular] | several | - | - | -
Exchange of Stearidonic Acid | stearidonic acid [extracellular] => stearidonic acid [boundary] | several | - | - | -
Exchange of Stearidonic Acid  (reversible) | stearidonic acid [boundary] => stearidonic acid [extracellular] | several | - | - | -
Exchange of Triacylglycerol (Homo Sapiens) | TAG-VLDL pool [extracellular] => TAG-VLDL pool [boundary] | several | - | - | -
Exchange of Triacylglycerol (Homo Sapiens)  (reversible) | TAG-VLDL pool [boundary] => TAG-VLDL pool [extracellular] | several | - | - | -
Exchange of Tetracosahexaenoic Acid, N-3 | (6Z,9Z,12Z,15Z,18Z,21Z)-THA [extracellular] => (6Z,9Z,12Z,15Z,18Z,21Z)-THA [boundary] | several | - | - | -
Exchange of Tetracosahexaenoic Acid, N-3  (reversible) | (6Z,9Z,12Z,15Z,18Z,21Z)-THA [boundary] => (6Z,9Z,12Z,15Z,18Z,21Z)-THA [extracellular] | several | - | - | -
Exchange of Tetracosapentaenoic Acid, N-3 | (9Z,12Z,15Z,18Z,21Z)-TPA [extracellular] => (9Z,12Z,15Z,18Z,21Z)-TPA [boundary] | several | - | - | -
Exchange of Tetracosapentaenoic Acid, N-3  (reversible) | (9Z,12Z,15Z,18Z,21Z)-TPA [boundary] => (9Z,12Z,15Z,18Z,21Z)-TPA [extracellular] | several | - | - | -
Exchange of Tetracosapentaenoic Acid, N-6 | (6Z,9Z,12Z,15Z,18Z)-TPA [extracellular] => (6Z,9Z,12Z,15Z,18Z)-TPA [boundary] | several | - | - | -
Exchange of Tetracosapentaenoic Acid, N-6  (reversible) | (6Z,9Z,12Z,15Z,18Z)-TPA [boundary] => (6Z,9Z,12Z,15Z,18Z)-TPA [extracellular] | several | - | - | -
Exchange of Tetracosatetraenoic Acid N-6 | (9Z,12Z,15Z,18Z)-TTA [extracellular] => (9Z,12Z,15Z,18Z)-TTA [boundary] | several | - | - | -
Exchange of Tetracosatetraenoic Acid N-6  (reversible) | (9Z,12Z,15Z,18Z)-TTA [boundary] => (9Z,12Z,15Z,18Z)-TTA [extracellular] | several | - | - | -
Exchange of Timnodonic Acid | EPA [extracellular] => EPA [boundary] | several | - | - | -
Exchange of Timnodonic Acid  (reversible) | EPA [boundary] => EPA [extracellular] | several | - | - | -
Exchange of Tetradecanoate (N-C14:0) | myristic acid [extracellular] => myristic acid [boundary] | several | - | - | -
Exchange of Tetradecanoate (N-C14:0) (reversible) | myristic acid [boundary] => myristic acid [extracellular] | several | - | - | -
Exchange of Vaccenic Acid | cis-vaccenic acid [extracellular] => cis-vaccenic acid [boundary] | several | - | - | -
Exchange of Vaccenic Acid  (reversible) | cis-vaccenic acid [boundary] => cis-vaccenic acid [extracellular] | several | - | - | -
Exchange of Cholesterol Ester (from FullR2) | cholesterol-ester pool [extracellular] => cholesterol-ester pool [boundary] | several | - | - | -
Exchange of Cholesterol Ester (from FullR2)  (reversible) | cholesterol-ester pool [boundary] => cholesterol-ester pool [extracellular] | several | - | - | -
Exchange of 7-Alpha, 24(S)-Dihydroxycholesterol | cholest-5-ene-3beta,7alpha,24(S)-triol [extracellular] => cholest-5-ene-3beta,7alpha,24(S)-triol [boundary] | several | - | - | -
Exchange of 7-Alpha, 24(S)-Dihydroxycholesterol  (reversible) | cholest-5-ene-3beta,7alpha,24(S)-triol [boundary] => cholest-5-ene-3beta,7alpha,24(S)-triol [extracellular] | several | - | - | -
Exchange of 4-Ammoniobutanal | 4-aminobutanal [extracellular] => 4-aminobutanal [boundary] | several | - | - | -
Exchange of 4-Ammoniobutanal (reversible) | 4-aminobutanal [boundary] => 4-aminobutanal [extracellular] | several | - | - | -
Exchange of CTP | CTP [extracellular] => CTP [boundary] | several | - | - | -
Exchange of CTP (reversible) | CTP [boundary] => CTP [extracellular] | several | - | - | -
Exchange of dGMP | dGMP [extracellular] => dGMP [boundary] | several | - | - | -
Exchange of dGMP (reversible) | dGMP [boundary] => dGMP [extracellular] | several | - | - | -
Exchange of dGTP | dGTP [extracellular] => dGTP [boundary] | several | - | - | -
Exchange of dGTP (reversible) | dGTP [boundary] => dGTP [extracellular] | several | - | - | -
Exchange of Glycerone | glycerone [extracellular] => glycerone [boundary] | several | - | - | -
Exchange of Glycerone (reversible) | glycerone [boundary] => glycerone [extracellular] | several | - | - | -
Exchange of Glycerone Phosphate | DHAP [extracellular] => DHAP [boundary] | several | - | - | -
Exchange of Glycerone Phosphate (reversible) | DHAP [boundary] => DHAP [extracellular] | several | - | - | -
Exchange of dTMP | dTMP [extracellular] => dTMP [boundary] | several | - | - | -
Exchange of dTMP (reversible) | dTMP [boundary] => dTMP [extracellular] | several | - | - | -
Exchange of dTTP | dTTP [extracellular] => dTTP [boundary] | several | - | - | -
Exchange of dTTP (reversible) | dTTP [boundary] => dTTP [extracellular] | several | - | - | -
Exchange of Alpha-D-Glucose 1-Phosphate | glucose-1-phosphate [extracellular] => glucose-1-phosphate [boundary] | several | - | - | -
Exchange of Alpha-D-Glucose 1-Phosphate (reversible) | glucose-1-phosphate [boundary] => glucose-1-phosphate [extracellular] | several | - | - | -
Exchange of Gamma-Glutamyl-Beta-Cyanoalanine | gamma-glutamyl-beta-cyanoalanine [extracellular] => gamma-glutamyl-beta-cyanoalanine [boundary] | several | - | - | -
Exchange of Gamma-Glutamyl-Beta-Cyanoalanine (reversible) | gamma-glutamyl-beta-cyanoalanine [boundary] => gamma-glutamyl-beta-cyanoalanine [extracellular] | several | - | - | -
Exchange of Uroporphyrinogeni | uroporphyrinogen I [extracellular] => uroporphyrinogen I [boundary] | several | - | - | -
Exchange of Uroporphyrinogeni (reversible) | uroporphyrinogen I [boundary] => uroporphyrinogen I [extracellular] | several | - | - | -
Exchange of Coproporphyrinogeni | coproporphyrinogen I [extracellular] => coproporphyrinogen I [boundary] | several | - | - | -
Exchange of Coproporphyrinogeni (reversible) | coproporphyrinogen I [boundary] => coproporphyrinogen I [extracellular] | several | - | - | -
Exchange of Gamma-Glutamyl-3-Aminopropiononitrile | gamma-glutamyl-3-aminopropiononitrile [extracellular] => gamma-glutamyl-3-aminopropiononitrile [boundary] | several | - | - | -
Exchange of Gamma-Glutamyl-3-Aminopropiononitrile (reversible) | gamma-glutamyl-3-aminopropiononitrile [boundary] => gamma-glutamyl-3-aminopropiononitrile [extracellular] | several | - | - | -
Exchange of Gm2-Pool | GM2 [extracellular] => GM2 [boundary] | several | - | - | -
Exchange of Gm2-Pool (reversible) | GM2 [boundary] => GM2 [extracellular] | several | - | - | -
Exchange of Gm1-Pool | GM1 [extracellular] => GM1 [boundary] | several | - | - | -
Exchange of Gm1-Pool (reversible) | GM1 [boundary] => GM1 [extracellular] | several | - | - | -
Exchange of 5-O-Phosphonato-Alpha-D-Ribofuranosyl Diphosphate | PRPP [extracellular] => PRPP [boundary] | several | - | - | -
Exchange of 5-O-Phosphonato-Alpha-D-Ribofuranosyl Diphosphate (reversible) | PRPP [boundary] => PRPP [extracellular] | several | - | - | -
Exchange of [ (2R, 3S, 4R, 5R)-5- (2, 4-Dioxo-1, 2, 3, 4-Tetrahydropyrimidin-1-Yl)-3, 4-Dihydroxyoxolan-2-Yl]Methyl {[ (3R, 4S, 5S, 6R)-3, 4, 5-Trihydroxy-6- (Hydroxymethyl)Oxan-2-Yl Phosphonato]Oxy}Phosphonate | UDP-glucose [extracellular] => UDP-glucose [boundary] | several | - | - | -
Exchange of [ (2R, 3S, 4R, 5R)-5- (2, 4-Dioxo-1, 2, 3, 4-Tetrahydropyrimidin-1-Yl)-3, 4-Dihydroxyoxolan-2-Yl]Methyl {[ (3R, 4S, 5S, 6R)-3, 4, 5-Trihydroxy-6- (Hydroxymethyl)Oxan-2-Yl Phosphonato]Oxy}Phosphonate (reversible) | UDP-glucose [boundary] => UDP-glucose [extracellular] | several | - | - | -
Exchange of CDP | CDP [extracellular] => CDP [boundary] | several | - | - | -
Exchange of CDP  (reversible) | CDP [boundary] => CDP [extracellular] | several | - | - | -
Exchange of ({[ (2R, 3S, 5R)-3-Hydroxy-5- (5-Methyl-2, 4-Dioxo-1, 2, 3, 4-Tetrahydropyrimidin-1-Yl)Oxolan-2-Yl]Methyl Phosphonato}Oxy)Phosphonate | dTDP [extracellular] => dTDP [boundary] | several | - | - | -
Exchange of ({[ (2R, 3S, 5R)-3-Hydroxy-5- (5-Methyl-2, 4-Dioxo-1, 2, 3, 4-Tetrahydropyrimidin-1-Yl)Oxolan-2-Yl]Methyl Phosphonato}Oxy)Phosphonate  (reversible) | dTDP [boundary] => dTDP [extracellular] | several | - | - | -
Exchange of L-3-Cyanoalanine | L-3-cyanoalanine [extracellular] => L-3-cyanoalanine [boundary] | several | - | - | -
Exchange of L-3-Cyanoalanine  (reversible) | L-3-cyanoalanine [boundary] => L-3-cyanoalanine [extracellular] | several | - | - | -
Exchange of Apoa1 | apoA1 [extracellular] => apoA1 [boundary] | several | - | - | -
Exchange of Apoa1  (reversible) | apoA1 [boundary] => apoA1 [extracellular] | several | - | - | -
Exchange of Apotransferin | m00186s [extracellular] => m00186x [boundary] | several | - | - | -
Exchange of Apotransferin  (reversible) | m00186x [boundary] => m00186s [extracellular] | several | - | - | -
Exchange of Chitobiose | chitobiose [extracellular] => chitobiose [boundary] | several | - | - | -
Exchange of Chitobiose  (reversible) | chitobiose [boundary] => chitobiose [extracellular] | several | - | - | -
Exchange of Chenodeoxycholate | Chenodeoxycholate [extracellular] => Chenodeoxycholate [boundary] | several | - | - | -
Exchange of Chenodeoxycholate  (reversible) | Chenodeoxycholate [boundary] => Chenodeoxycholate [extracellular] | several | - | - | -
Exchange of Tauroursodeoxycholate | tauroursodeoxycholate [extracellular] => tauroursodeoxycholate [boundary] | several | - | - | -
Exchange of Tauroursodeoxycholate  (reversible) | tauroursodeoxycholate [boundary] => tauroursodeoxycholate [extracellular] | several | - | - | -
Exchange of Glycoursodeoxycholate | glycoursodeoxycholate [extracellular] => glycoursodeoxycholate [boundary] | several | - | - | -
Exchange of Glycoursodeoxycholate  (reversible) | glycoursodeoxycholate [boundary] => glycoursodeoxycholate [extracellular] | several | - | - | -
Chenodeoxycholic acid 3-sulfate exchange | sulfochenodeoxycholate [extracellular] => sulfochenodeoxycholate [boundary] | several | - | - | -
Chenodeoxycholic acid 3-sulfate exchange (reversible) | sulfochenodeoxycholate [boundary] => sulfochenodeoxycholate [extracellular] | several | - | - | -
Exchange of Glutathionyl-Leuc4 | glutathionyl-leukotriene C4 [extracellular] => glutathionyl-leukotriene C4 [boundary] | several | - | - | -
Exchange of Glutathionyl-Leuc4  (reversible) | glutathionyl-leukotriene C4 [boundary] => glutathionyl-leukotriene C4 [extracellular] | several | - | - | -
Exchange of S-Glutathionyl-2-4-Dinitrobenzene | S-glutathionyl-2-4-dinitrobenzene [extracellular] => S-glutathionyl-2-4-dinitrobenzene [boundary] | several | - | - | -
Exchange of S-Glutathionyl-2-4-Dinitrobenzene  (reversible) | S-glutathionyl-2-4-dinitrobenzene [boundary] => S-glutathionyl-2-4-dinitrobenzene [extracellular] | several | - | - | -
Exchange of S-Glutathionyl-Ethacrynic-Acid | S-glutathionyl-ethacrynic acid [extracellular] => S-glutathionyl-ethacrynic acid [boundary] | several | - | - | -
Exchange of S-Glutathionyl-Ethacrynic-Acid  (reversible) | S-glutathionyl-ethacrynic acid [boundary] => S-glutathionyl-ethacrynic acid [extracellular] | several | - | - | -
Exchange of Lithocholate | lithocholate [extracellular] => lithocholate [boundary] | several | - | - | -
Exchange of Lithocholate  (reversible) | lithocholate [boundary] => lithocholate [extracellular] | several | - | - | -
Ursodeoxycholic acid exchange | ursodeoxycholate [extracellular] => ursodeoxycholate [boundary] | several | - | - | -
Ursodeoxycholic acid exchange (reversible) | ursodeoxycholate [boundary] => ursodeoxycholate [extracellular] | several | - | - | -
Exchange of Sulfoglycolithocholate | sulfoglycolithocholate [extracellular] => sulfoglycolithocholate [boundary] | several | - | - | -
Exchange of Sulfoglycolithocholate  (reversible) | sulfoglycolithocholate [boundary] => sulfoglycolithocholate [extracellular] | several | - | - | -
Exchange of 2-[ (4R)-4-[ (1S, 2S, 5R, 7R, 10R, 11S, 14R, 15R)-2, 15-Dimethyl-5- (Sulfonatooxy)Tetracyclo[8.7.0.0^{2, 7}.0^{11, 15}]Heptadecan-14-Yl]Pentanamido]Ethane-1-Sulfonate | sulfotaurolithocholate [extracellular] => sulfotaurolithocholate [boundary] | several | - | - | -
Exchange of 2-[ (4R)-4-[ (1S, 2S, 5R, 7R, 10R, 11S, 14R, 15R)-2, 15-Dimethyl-5- (Sulfonatooxy)Tetracyclo[8.7.0.0^{2, 7}.0^{11, 15}]Heptadecan-14-Yl]Pentanamido]Ethane-1-Sulfonate  (reversible) | sulfotaurolithocholate [boundary] => sulfotaurolithocholate [extracellular] | several | - | - | -
Exchange of Reverse-Triiodthyronine | reverse triiodthyronine [extracellular] => reverse triiodthyronine [boundary] | several | - | - | -
Exchange of Reverse-Triiodthyronine  (reversible) | reverse triiodthyronine [boundary] => reverse triiodthyronine [extracellular] | several | - | - | -
Exchange of Malonyl Coenzyme A | malonyl-CoA [extracellular] => malonyl-CoA [boundary] | several | - | - | -
Exchange of Malonyl Coenzyme A  (reversible) | malonyl-CoA [boundary] => malonyl-CoA [extracellular] | several | - | - | -
Exchange of Arachidyl Coenzyme A | eicosanoyl-CoA [extracellular] => eicosanoyl-CoA [boundary] | several | - | - | -
Exchange of Arachidyl Coenzyme A  (reversible) | eicosanoyl-CoA [boundary] => eicosanoyl-CoA [extracellular] | several | - | - | -
Exchange of 3-Oxodocosanoyl Coenzyme A | 3-oxodocosanoyl-CoA [extracellular] => 3-oxodocosanoyl-CoA [boundary] | several | - | - | -
Exchange of 3-Oxodocosanoyl Coenzyme A  (reversible) | 3-oxodocosanoyl-CoA [boundary] => 3-oxodocosanoyl-CoA [extracellular] | several | - | - | -
Exchange of Spermidine Dialdehyde | spermidine dialdehyde [extracellular] => spermidine dialdehyde [boundary] | several | - | - | -
Exchange of Spermidine Dialdehyde  (reversible) | spermidine dialdehyde [boundary] => spermidine dialdehyde [extracellular] | several | - | - | -
Exchange of Spermidine Monoaldehyde 1 | spermidine monoaldehyde 1 [extracellular] => spermidine monoaldehyde 1 [boundary] | several | - | - | -
Exchange of Spermidine Monoaldehyde 1  (reversible) | spermidine monoaldehyde 1 [boundary] => spermidine monoaldehyde 1 [extracellular] | several | - | - | -
Exchange of 2',3'-Cyclic UMP | 2,3-cyclic-UMP [extracellular] => 2,3-cyclic-UMP [boundary] | several | - | - | -
Exchange of 2',3'-Cyclic UMP  (reversible) | 2,3-cyclic-UMP [boundary] => 2,3-cyclic-UMP [extracellular] | several | - | - | -
Exchange of 3'-UMP | 3-UMP [extracellular] => 3-UMP [boundary] | several | - | - | -
Exchange of 3'-UMP  (reversible) | 3-UMP [boundary] => 3-UMP [extracellular] | several | - | - | -
Exchange of N-Acylsphingosine | ceramide pool [extracellular] => ceramide pool [boundary] | several | - | - | -
Exchange of N-Acylsphingosine  (reversible) | ceramide pool [boundary] => ceramide pool [extracellular] | several | - | - | -
Exchange of Alloxan | alloxan [extracellular] => alloxan [boundary] | several | - | - | -
Exchange of Alloxan  (reversible) | alloxan [boundary] => alloxan [extracellular] | several | - | - | -
Exchange of (5Z, 9E, 14Z)- (8Xi, 11R, 12S)-11, 12-Epoxy-8-Hydroxyicosa-5, 9, 14-Trienoate | hepoxilin A3 [extracellular] => hepoxilin A3 [boundary] | several | - | - | -
Exchange of (5Z, 9E, 14Z)- (8Xi, 11R, 12S)-11, 12-Epoxy-8-Hydroxyicosa-5, 9, 14-Trienoate  (reversible) | hepoxilin A3 [boundary] => hepoxilin A3 [extracellular] | several | - | - | -
Exchange of Docosenoic Acid (C22:1) | cis-erucic acid [extracellular] => cis-erucic acid [boundary] | several | - | - | -
Exchange of Docosenoic Acid (C22:1) (reversible) | cis-erucic acid [boundary] => cis-erucic acid [extracellular] | several | - | - | -
Exchange of Behenic Acid | behenic acid [extracellular] => behenic acid [boundary] | several | - | - | -
Exchange of Behenic Acid (reversible) | behenic acid [boundary] => behenic acid [extracellular] | several | - | - | -
Exchange of Hydroxy Proline | trans-4-hydroxy-L-proline [extracellular] => trans-4-hydroxy-L-proline [boundary] | several | - | - | -
Exchange of Hydroxy Proline (reversible) | trans-4-hydroxy-L-proline [boundary] => trans-4-hydroxy-L-proline [extracellular] | several | - | - | -
Exchange of Carnosine | carnosine [extracellular] => carnosine [boundary] | several | - | - | -
Exchange of Carnosine (reversible) | carnosine [boundary] => carnosine [extracellular] | several | - | - | -
Exchange of Deoxycholic Acid | 3alpha,12alpha-dihydroxy-5beta-cholanate [extracellular] => 3alpha,12alpha-dihydroxy-5beta-cholanate [boundary] | several | - | - | -
Exchange of Deoxycholic Acid (reversible) | 3alpha,12alpha-dihydroxy-5beta-cholanate [boundary] => 3alpha,12alpha-dihydroxy-5beta-cholanate [extracellular] | several | - | - | -
Exchange of Taurodeoxycholic Acid | taurodeoxycholate [extracellular] => taurodeoxycholate [boundary] | several | - | - | -
Exchange of Taurodeoxycholic Acid (reversible) | taurodeoxycholate [boundary] => taurodeoxycholate [extracellular] | several | - | - | -
Exchange of FMN | FMN [extracellular] => FMN [boundary] | several | - | - | -
Exchange of FMN (reversible) | FMN [boundary] => FMN [extracellular] | several | - | - | -
Exchange of D-Glyceraldehyde | glyceraldehyde [extracellular] => glyceraldehyde [boundary] | several | - | - | -
Exchange of D-Glyceraldehyde (reversible) | glyceraldehyde [boundary] => glyceraldehyde [extracellular] | several | - | - | -
Exchange of L-Kynurenine | kynurenine [extracellular] => kynurenine [boundary] | several | - | - | -
Exchange of L-Kynurenine (reversible) | kynurenine [boundary] => kynurenine [extracellular] | several | - | - | -
Exchange | 3-hydroxy-L-kynurenine [extracellular] => 3-hydroxy-L-kynurenine [boundary] | several | - | - | -
Exchange  (reversible) | 3-hydroxy-L-kynurenine [boundary] => 3-hydroxy-L-kynurenine [extracellular] | several | - | - | -
Exchange | nicotinate ribonucleotide [extracellular] => nicotinate ribonucleotide [boundary] | several | - | - | -
Exchange  (reversible) | nicotinate ribonucleotide [boundary] => nicotinate ribonucleotide [extracellular] | several | - | - | -
Exchange of O-Acetylcarnitine | O-acetylcarnitine [extracellular] => O-acetylcarnitine [boundary] | several | - | - | -
Exchange of O-Acetylcarnitine (reversible) | O-acetylcarnitine [boundary] => O-acetylcarnitine [extracellular] | several | - | - | -
Exchange of O-Propanoylcarnitine | O-propanoylcarnitine [extracellular] => O-propanoylcarnitine [boundary] | several | - | - | -
Exchange of O-Propanoylcarnitine (reversible) | O-propanoylcarnitine [boundary] => O-propanoylcarnitine [extracellular] | several | - | - | -
Exchange of 6Z,9Z-Octadecadienoylcarnitine | (6Z,9Z)-octadecadienoylcarnitine [extracellular] => (6Z,9Z)-octadecadienoylcarnitine [boundary] | several | - | - | -
Exchange of 6Z,9Z-Octadecadienoylcarnitine (reversible) | (6Z,9Z)-octadecadienoylcarnitine [boundary] => (6Z,9Z)-octadecadienoylcarnitine [extracellular] | several | - | - | -
Exchange of L-Oleoylcarnitine | octadecenoylcarnitine(5) [extracellular] => octadecenoylcarnitine(5) [boundary] | several | - | - | -